Phenylpropanoid biosynthesis in Halanaerobium praevalens (strain ATCC 33744 / DSM 2228 / GSL)
Subsystem of Path2Models BMID000000142383, a genome-scale metabolic model of Halanaerobium praevalens (strain ATCC 33744 / DSM 2228 / GSL). It holds 1 reaction and 2 genes.
The model assigns no subsystems; reactions are grouped by the KEGG pathway of their KEGG reaction, so a group may be only a fragment of its pathway. Arrows are two-way because the pipeline did not curate directions.

reaction | equation | compartment | EC | gene rule | PMID
MNXR942_i: beta-D-Glucosyl-2-coumarinate glucohydrolase | H2O + cis-beta-D-glucosyl-2-hydroxycinnamate ⇌ cis-2-coumarate + D-glucopyranose | intracellular | 3.2.1.21 | Hprae_0103 or Hprae_0105 | -